Pathway: O-Antigen nucleotide sugar biosynthesis - Vibrio sp. STUT-A16
KEGG pathway vis00541
Organism: Vibrio sp. STUT-A16 (Prokaryotes > Bacteria > other Gammaproteobacteria > Vibrio)
Genes are placed on KEGG's reference pathway by orthology. The organism may not use every step.
Only part of this genome's gene assignments is listed here.
Class: Metabolism > Glycan biosynthesis and metabolism

ADP-LDmanHep biosynthesis, sedoheptulose-7P => ADP-LDmanHep (module M00064, complete in this genome)
(1) Sedoheptulose 7-phosphate <=> D-glycero-beta-D-manno-Heptose 7-phosphate (R05645, EC 5.3.1.28). Catalysed by D-sedoheptulose 7-phosphate isomerase: gmhA_1 (VspSTUT16_07770).
(2) D-glycero-beta-D-manno-Heptose 7-phosphate => D-glycero-beta-D-manno-Heptose 1,7-bisphosphate. ATP + D-glycero-beta-D-manno-Heptose 7-phosphate <=> ADP + D-glycero-beta-D-manno-Heptose 1,7-bisphosphate (R05646, EC 2.7.1.167). Catalysed by D-beta-D-heptose 7-phosphate kinase / D-beta-D-heptose 1-phosphate adenosyltransferase: hldE (VspSTUT16_26840).
(3) D-glycero-beta-D-manno-Heptose 1,7-bisphosphate => D-glycero-beta-D-manno-Heptose 1-phosphate. D-glycero-beta-D-manno-Heptose 1,7-bisphosphate + H2O <=> D-glycero-beta-D-manno-Heptose 1-phosphate + Orthophosphate (R05647, EC 3.1.3.82). Catalysed by D-glycero-D-manno-heptose 1,7-bisphosphate phosphatase: VspSTUT16_24160.
(4) D-glycero-beta-D-manno-Heptose 1-phosphate => ADP-D-glycero-beta-D-manno-heptose. ATP + D-glycero-beta-D-manno-Heptose 1-phosphate <=> Diphosphate + ADP-D-glycero-beta-D-manno-heptose (R05644, EC 2.7.7.70). Catalysed by D-beta-D-heptose 7-phosphate kinase / D-beta-D-heptose 1-phosphate adenosyltransferase: hldE.
(5) ADP-D-glycero-beta-D-manno-heptose <=> ADP-L-glycero-beta-D-manno-heptose (R05176, EC 5.1.3.20). Catalysed by ADP-L-glycero-D-manno-heptose 6-epimerase: hldD (VspSTUT16_28800).

CMP-KDO biosynthesis, ribulose-5P => CMP-KDO (module M00063, partly present)
(1) D-Ribulose 5-phosphate <=> D-Arabinose 5-phosphate. Reaction R01530.
(2) D-Arabinose 5-phosphate => 3-Deoxy-D-manno-octulosonate 8-phosphate. 3-Deoxy-D-manno-octulosonate 8-phosphate + Orthophosphate <=> Phosphoenolpyruvate + D-Arabinose 5-phosphate + H2O (R03254, EC 2.5.1.55). Catalysed by 2-dehydro-3-deoxyphosphooctonate aldolase (KDO 8-P synthase): kdsA (VspSTUT16_23790).
(3) 3-Deoxy-D-manno-octulosonate 8-phosphate => 3-Deoxy-D-manno-octulosonate. Reaction R03350.
(4) 3-Deoxy-D-manno-octulosonate => CMP-3-deoxy-D-manno-octulosonate. CTP + 3-Deoxy-D-manno-octulosonate <=> Diphosphate + CMP-3-deoxy-D-manno-octulosonate (R03351, EC 2.7.7.38). Catalysed by 3-deoxy-manno-octulosonate cytidylyltransferase (CMP-KDO synthetase): kdsB (VspSTUT16_21220).

dTDP-L-Rha biosynthesis, Glc-1P => dTDP-L-Rha (module M00793, partly present)
(1) D-Glucose 1-phosphate => dTDP-glucose. dTTP + D-Glucose 1-phosphate <=> Diphosphate + dTDP-glucose (R02328, EC 2.7.7.24). Catalysed by glucose-1-phosphate thymidylyltransferase: rmlA (VspSTUT16_28930).
(2) dTDP-glucose => dTDP-4-oxo-6-deoxy-D-glucose. dTDP-glucose <=> dTDP-4-oxo-6-deoxy-D-glucose + H2O (R06513, EC 4.2.1.46). Catalysed by dTDP-glucose 4,6-dehydratase: rffG (VspSTUT16_28940).
(3) dTDP-4-oxo-6-deoxy-D-glucose => dTDP-4-dehydro-beta-L-rhamnose. Reaction R06514.
(4) dTDP-4-dehydro-beta-L-rhamnose => dTDP-L-rhamnose. Reaction R02777.

GDP-DDmanHep biosynthesis, sedoheptulose-7P => GDP-DDmanHep (module M01028, partly present)
(1) Sedoheptulose 7-phosphate <=> D-glycero-alpha-D-manno-Heptose 7-phosphate (R09769, EC 5.3.1.28). Catalysed by D-sedoheptulose 7-phosphate isomerase: gmhA_1.
(2) D-glycero-alpha-D-manno-Heptose 7-phosphate => D-glycero-alpha-D-manno-Heptose 1,7-bisphosphate. Reaction R09770.
(3) D-glycero-alpha-D-manno-Heptose 1,7-bisphosphate => D-glycero-alpha-D-manno-Heptose 1-phosphate. D-glycero-alpha-D-manno-Heptose 1,7-bisphosphate + H2O <=> D-glycero-alpha-D-manno-Heptose 1-phosphate + Orthophosphate (R09771, EC 3.1.3.83). Catalysed by D-glycero-D-manno-heptose 1,7-bisphosphate phosphatase: VspSTUT16_24160.
(4) D-glycero-alpha-D-manno-Heptose 1-phosphate => GDP-D-glycero-alpha-D-manno-heptose. Reaction R09772.

Further reactions
  N-Acetyl-alpha-D-glucosamine 1-phosphate => UDP-N-acetyl-alpha-D-glucosamine. UTP + N-Acetyl-alpha-D-glucosamine 1-phosphate <=> Diphosphate + UDP-N-acetyl-alpha-D-glucosamine (R00416, EC 2.7.7.23). Catalysed by bifunctional UDP-N-acetylglucosamine pyrophosphorylase / glucosamine-1-phosphate N-acetyltransferase: glmU (VspSTUT16_31080).

Modules complete in this genome
  ADP-LDmanHep biosynthesis, sedoheptulose-7P => ADP-LDmanHep (M00064)
